# 2-Oxocarboxylic acid metabolism - Paracoccus tegillarcae
KEGG pathway paro01210
Organism: Paracoccus tegillarcae (Prokaryotes > Bacteria > Alphaproteobacteria > Paracoccus)
Genes are placed on KEGG's reference pathway by orthology. The organism may not use every step.
Class: Pathway map

2-Oxocarboxylic acids, also called 2-oxo acids and alpha-keto acids, are the most elementary set of metabolites that includes pyruvate (2-oxopropanoate), 2-oxobutanoate, oxaloacetate (2-oxosuccinate) and 2-oxoglutarate. This diagram illustrates the architecture of chain extension and modification reaction modules for 2-oxocarboxylic acids. The chain extension module RM001 is a tricarboxylic pathway where acetyl-CoA derived carbon is used to extend the chain length by one. The chain modification modules RM002 (including RM032) and RM033, together with a reductive amination step (RC00006 or RC00036), generate basic and branched-chain amino acids, respectively. The modification module RM030 is used in the biosynthesis of glucosinolates, a class of plant secondary metabolites, for conversion to oxime followed by addition of thio-glucose moiety. Furthermore, the chain extension from 2-oxoadipate to 2-oxosuberate is followed by coenzyme B biosynthesis in methonogenic archaea.

[Valine/isoleucine biosynthesis, pyruvate => valine / 2-oxobutanoate => isoleucine (module M00019, complete in this genome)]
Step 1: Pyruvate => (S)-2-Acetolactate. (S)-2-Acetolactate + CO2 <=> 2 Pyruvate (R00226, EC 2.2.1.6). Catalysed by acetolactate synthase I/II/III large subunit: CUV01_00745, CUV01_04925, CUV01_14685; acetolactate synthase I/III small subunit: CUV01_14680.
Step 2: (S)-2-Acetolactate <=> 3-Hydroxy-3-methyl-2-oxobutanoic acid (R05071, EC 1.1.1.86). Catalysed by ketol-acid reductoisomerase: CUV01_01540.
Step 3: 3-Hydroxy-3-methyl-2-oxobutanoic acid => (R)-2,3-Dihydroxy-3-methylbutanoate. (R)-2,3-Dihydroxy-3-methylbutanoate + NADP+ <=> 3-Hydroxy-3-methyl-2-oxobutanoic acid + NADPH + H+ (R04440, EC 1.1.1.86). Catalysed by ketol-acid reductoisomerase: CUV01_01540.
Alternative to steps 2-3: (S)-2-Acetolactate => (R)-2,3-Dihydroxy-3-methylbutanoate. (R)-2,3-Dihydroxy-3-methylbutanoate + NADP+ <=> (S)-2-Acetolactate + NADPH + H+ (R04439, EC 1.1.1.86). Catalysed by ketol-acid reductoisomerase: CUV01_01540.
Step 4: (R)-2,3-Dihydroxy-3-methylbutanoate => 3-Methyl-2-oxobutanoic acid. (R)-2,3-Dihydroxy-3-methylbutanoate <=> 3-Methyl-2-oxobutanoic acid + H2O (R04441, EC 4.2.1.9). Catalysed by dihydroxy-acid dehydratase: ilvD (CUV01_05485).
Step 5: 3-Methyl-2-oxobutanoic acid <=> L-Valine. L-Valine + 2-Oxoglutarate <=> 3-Methyl-2-oxobutanoic acid + L-Glutamate (R01214, EC 2.6.1.42). Catalysed by branched-chain amino acid aminotransferase: CUV01_03240, CUV01_04770.
Step 6: New starting compound: 2-Oxobutanoate => (S)-2-Aceto-2-hydroxybutanoate. Pyruvate + 2-Oxobutanoate <=> (S)-2-Aceto-2-hydroxybutanoate + CO2 (R08648, EC 2.2.1.6). Catalysed by acetolactate synthase I/II/III large subunit: CUV01_00745, CUV01_04925, CUV01_14685; acetolactate synthase I/III small subunit: CUV01_14680.
Step 7: (S)-2-Aceto-2-hydroxybutanoate <=> (R)-3-Hydroxy-3-methyl-2-oxopentanoate (R05069, EC 1.1.1.86). Catalysed by ketol-acid reductoisomerase: CUV01_01540.
Step 8: (R)-3-Hydroxy-3-methyl-2-oxopentanoate => (R)-2,3-Dihydroxy-3-methylpentanoate. (R)-2,3-Dihydroxy-3-methylpentanoate + NADP+ <=> (R)-3-Hydroxy-3-methyl-2-oxopentanoate + NADPH + H+ (R05068, EC 1.1.1.86). Catalysed by ketol-acid reductoisomerase: CUV01_01540.
Step 9: (R)-2,3-Dihydroxy-3-methylpentanoate => (S)-3-Methyl-2-oxopentanoic acid. (R)-2,3-Dihydroxy-3-methylpentanoate <=> (S)-3-Methyl-2-oxopentanoic acid + H2O (R05070, EC 4.2.1.9). Catalysed by dihydroxy-acid dehydratase: ilvD.
Step 10: (S)-3-Methyl-2-oxopentanoic acid <=> L-Isoleucine. L-Isoleucine + 2-Oxoglutarate <=> (S)-3-Methyl-2-oxopentanoic acid + L-Glutamate (R02199, EC 2.6.1.42). Catalysed by branched-chain amino acid aminotransferase: CUV01_03240, CUV01_04770.

[Citrate cycle, first carbon oxidation, oxaloacetate => 2-oxoglutarate (module M00010, complete in this genome)]
Step 1: Oxaloacetate + Acetyl-CoA => Citrate. Citrate + CoA <=> Acetyl-CoA + H2O + Oxaloacetate (R00351, EC 2.3.3.1). Catalysed by citrate synthase: gltA (CUV01_11680).
Step 2: Citrate => Isocitrate. Citrate <=> cis-Aconitate + H2O (R01325, EC 4.2.1.3). Catalysed by aconitate hydratase: acnA (CUV01_11485). Then: Isocitrate <=> cis-Aconitate + H2O (R01900, EC 4.2.1.3). Catalysed by aconitate hydratase: acnA. Alternatively: Citrate <=> Isocitrate (R01324, EC 4.2.1.3). Catalysed by aconitate hydratase: acnA.
Step 3: Isocitrate => 2-Oxoglutarate. Isocitrate + NADP+ <=> Oxalosuccinate + NADPH + H+ (R01899, EC 1.1.1.42). Catalysed by isocitrate dehydrogenase: CUV01_11275. Then: Oxalosuccinate <=> 2-Oxoglutarate + CO2 (R00268, EC 1.1.1.42). Catalysed by isocitrate dehydrogenase: CUV01_11275. Alternatively: Isocitrate + NADP+ <=> 2-Oxoglutarate + CO2 + NADPH + H+ (R00267, EC 1.1.1.42). Catalysed by isocitrate dehydrogenase: CUV01_11275.

[Ornithine biosynthesis, glutamate => ornithine (module M00028, complete in this genome)]
Step 1: L-Glutamate => N-Acetyl-L-glutamate. Acetyl-CoA + L-Glutamate <=> CoA + N-Acetyl-L-glutamate (R00259, EC 2.3.1.1). Catalysed by glutamate N-acetyltransferase / amino-acid N-acetyltransferase: CUV01_09805.
Step 2: N-Acetyl-L-glutamate => N-Acetyl-L-glutamate 5-phosphate. ATP + N-Acetyl-L-glutamate <=> ADP + N-Acetyl-L-glutamate 5-phosphate (R02649, EC 2.7.2.8). Catalysed by acetylglutamate kinase: argB (CUV01_03545).
Step 3: N-Acetyl-L-glutamate 5-phosphate => N-Acetyl-L-glutamate 5-semialdehyde. N-Acetyl-L-glutamate 5-semialdehyde + Orthophosphate + NADP+ <=> N-Acetyl-L-glutamate 5-phosphate + NADPH + H+ (R03443, EC 1.2.1.38). Catalysed by N-acetyl-gamma-glutamyl-phosphate reductase: argC (CUV01_07600).
Step 4: N-Acetyl-L-glutamate 5-semialdehyde => N-Acetylornithine. N-Acetylornithine + 2-Oxoglutarate <=> N-Acetyl-L-glutamate 5-semialdehyde + L-Glutamate (R02283, EC 2.6.1.11). Catalysed by acetylornithine/N-succinyldiaminopimelate aminotransferase: CUV01_02890.
Step 5: N-Acetylornithine => L-Ornithine. N-Acetylornithine + L-Glutamate <=> L-Ornithine + N-Acetyl-L-glutamate (R02282, EC 2.3.1.35). Catalysed by glutamate N-acetyltransferase / amino-acid N-acetyltransferase: CUV01_09805.

[Leucine biosynthesis, 2-oxoisovalerate => 2-oxoisocaproate (module M00432, complete in this genome)]
Step 1: 3-Methyl-2-oxobutanoic acid + Acetyl-CoA => alpha-Isopropylmalate. alpha-Isopropylmalate + CoA <=> Acetyl-CoA + 3-Methyl-2-oxobutanoic acid + H2O (R01213, EC 2.3.3.13). Catalysed by 2-isopropylmalate synthase: CUV01_14525, CUV01_17070.
Step 2: alpha-Isopropylmalate => (2R,3S)-3-Isopropylmalate. alpha-Isopropylmalate <=> 2-Isopropylmaleate + H2O (R03968, EC 4.2.1.33). Catalysed by 3-isopropylmalate/(R)-2-methylmalate dehydratase large subunit: leuC (CUV01_10590); 3-isopropylmalate/(R)-2-methylmalate dehydratase small subunit: leuD (CUV01_10580). Then: (2R,3S)-3-Isopropylmalate <=> 2-Isopropylmaleate + H2O (R04001, EC 4.2.1.33). Catalysed by 3-isopropylmalate/(R)-2-methylmalate dehydratase large subunit: leuC; 3-isopropylmalate/(R)-2-methylmalate dehydratase small subunit: leuD.
Step 3: (2R,3S)-3-Isopropylmalate => 4-Methyl-2-oxopentanoate. (2R,3S)-3-Isopropylmalate + NAD+ <=> (2S)-2-Isopropyl-3-oxosuccinate + NADH + H+ (R04426, EC 1.1.1.85). Catalysed by 3-isopropylmalate dehydrogenase: leuB (CUV01_07360). Then: 4-Methyl-2-oxopentanoate + CO2 <=> (2S)-2-Isopropyl-3-oxosuccinate (R01652). Non-enzymatic.

[Ectoine biosynthesis, aspartate => ectoine (module M00033, complete in this genome)]
Step 1: L-Aspartate => 4-Phospho-L-aspartate. ATP + L-Aspartate <=> ADP + 4-Phospho-L-aspartate (R00480, EC 2.7.2.4). Catalysed by aspartate kinase: CUV01_03430, CUV01_03835.
Step 2: 4-Phospho-L-aspartate => L-Aspartate 4-semialdehyde. L-Aspartate 4-semialdehyde + Orthophosphate + NADP+ <=> 4-Phospho-L-aspartate + NADPH + H+ (R02291, EC 1.2.1.11). Catalysed by aspartate-semialdehyde dehydrogenase: asd (CUV01_06905), CUV01_07280.
Step 3: L-Aspartate 4-semialdehyde => L-2,4-Diaminobutanoate. L-Glutamate + L-Aspartate 4-semialdehyde <=> 2-Oxoglutarate + L-2,4-Diaminobutanoate (R06977, EC 2.6.1.76). Catalysed by diaminobutyrate-2-oxoglutarate transaminase: ectB (CUV01_03845).
Step 4: L-2,4-Diaminobutanoate => N(gamma)-Acetyldiaminobutyrate. L-2,4-Diaminobutanoate + Acetyl-CoA <=> N(gamma)-Acetyldiaminobutyrate + CoA (R06978, EC 2.3.1.178). Catalysed by L-2,4-diaminobutyric acid acetyltransferase: ectA (CUV01_03850).
Step 5: N(gamma)-Acetyldiaminobutyrate => Ectoine. N(gamma)-Acetyldiaminobutyrate <=> H2O + Ectoine (R06979, EC 4.2.1.108). Catalysed by L-ectoine synthase: CUV01_03840.

[Isoleucine biosynthesis, pyruvate => 2-oxobutanoate (module M00535, partly present)]
Step 1: Pyruvate => (R)-2-Methylmalate. Reaction R07399. No gene is listed for this step.
Step 2: (R)-2-Methylmalate => 2-Methylmaleate. (R)-2-Methylmalate <=> 2-Methylmaleate + H2O (R03896, EC 4.2.1.35). Catalysed by 3-isopropylmalate/(R)-2-methylmalate dehydratase large subunit: leuC; 3-isopropylmalate/(R)-2-methylmalate dehydratase small subunit: leuD.
Step 3: 2-Methylmaleate => D-erythro-3-Methylmalate. 2-Methylmaleate + H2O <=> D-erythro-3-Methylmalate (R03898, EC 4.2.1.35). Catalysed by 3-isopropylmalate/(R)-2-methylmalate dehydratase large subunit: leuC; 3-isopropylmalate/(R)-2-methylmalate dehydratase small subunit: leuD.
Step 4: D-erythro-3-Methylmalate => 2-Oxobutanoate. 2-Oxobutanoate + CO2 + NADH + H+ <=> D-erythro-3-Methylmalate + NAD+ (R00994, EC 1.1.1.85). Catalysed by 3-isopropylmalate dehydrogenase: leuB.

[Further reactions]
Links 2-Oxoglutarate + L-Phenylalanine and L-Glutamate + Phenylpyruvate. L-Phenylalanine + 2-Oxoglutarate <=> Phenylpyruvate + L-Glutamate (R00694, EC 2.6.1.1). Catalysed by aspartate aminotransferase: CUV01_13855; aspartate aminotransferase: CUV01_08480.
Links 2-Oxoglutarate + L-Tyrosine and L-Glutamate + 3-(4-Hydroxyphenyl)pyruvate. L-Tyrosine + 2-Oxoglutarate <=> 3-(4-Hydroxyphenyl)pyruvate + L-Glutamate (R00734, EC 2.6.1.1). Catalysed by aspartate aminotransferase: CUV01_13855; aspartate aminotransferase: CUV01_08480.
2-Oxoglutarate => Succinyl-CoA. 2-Oxoglutarate + CoA + NAD+ <=> Succinyl-CoA + CO2 + NADH + H+ (R08549, EC 1.2.1.105). Catalysed by 2-oxoglutarate dehydrogenase E1 component: sucA (CUV01_17765); dihydrolipoyl dehydrogenase: lpdA (CUV01_00570), lpdA (CUV01_17790), lpdA (CUV01_18525); 2-oxoglutarate dehydrogenase E2 component (dihydrolipoamide succinyltransferase): CUV01_17770.
2-Oxoadipate => Glutaryl-CoA. 2-Oxoadipate + CoA + NAD+ <=> Glutaryl-CoA + CO2 + NADH + H+ (R01933, EC 1.2.1.-). Catalysed by dihydrolipoyl dehydrogenase: lpdA; 2-oxoglutarate dehydrogenase E2 component (dihydrolipoamide succinyltransferase): CUV01_17770.
Pyruvate => Acetyl-CoA. Pyruvate + CoA + NAD+ <=> Acetyl-CoA + CO2 + NADH + H+ (R00209, EC 1.2.1.104). Catalysed by pyruvate dehydrogenase E1 component subunit alpha: pdhA (CUV01_02985); pyruvate dehydrogenase E1 component subunit beta: CUV01_02990; pyruvate dehydrogenase E1 component: aceE (CUV01_18535); dihydrolipoyl dehydrogenase: lpdA; pyruvate dehydrogenase E2 component (dihydrolipoyllysine-residue acetyltransferase): CUV01_02995, CUV01_18530.
3-Methyl-2-oxobutanoic acid => 2-Methylpropanoyl-CoA. 3-Methyl-2-oxobutanoic acid + CoA + NAD+ <=> 2-Methylpropanoyl-CoA + CO2 + NADH + H+ (R01210, EC 1.2.1.25). Catalysed by dihydrolipoyl dehydrogenase: lpdA.
2-Oxobutanoate <=> (S)-2-Aminobutanoate. (S)-2-Aminobutanoate + 2-Oxoglutarate <=> 2-Oxobutanoate + L-Glutamate (R10991, EC 2.6.1.42). Catalysed by branched-chain amino acid aminotransferase: CUV01_03240, CUV01_04770.
(S)-3-Methyl-2-oxopentanoic acid => (S)-2-Methylbutanoyl-CoA. (S)-3-Methyl-2-oxopentanoic acid + CoA + NAD+ <=> (S)-2-Methylbutanoyl-CoA + CO2 + NADH + H+ (R03171, EC 1.2.1.25). Catalysed by dihydrolipoyl dehydrogenase: lpdA.
Oxaloacetate <=> L-Aspartate. L-Aspartate + 2-Oxoglutarate <=> Oxaloacetate + L-Glutamate (R00355, EC 2.6.1.1). Catalysed by aspartate aminotransferase: CUV01_13855; aspartate aminotransferase: CUV01_08480.
alpha-Isopropylmalate => (2R,3S)-3-Isopropylmalate. (2R,3S)-3-Isopropylmalate <=> alpha-Isopropylmalate (R10170, EC 4.2.1.33). Catalysed by 3-isopropylmalate/(R)-2-methylmalate dehydratase large subunit: leuC; 3-isopropylmalate/(R)-2-methylmalate dehydratase small subunit: leuD.
(2R,3S)-3-Isopropylmalate => 4-Methyl-2-oxopentanoate. (2R,3S)-3-Isopropylmalate + NAD+ <=> 4-Methyl-2-oxopentanoate + CO2 + NADH + H+ (R10052, EC 1.1.1.85). Catalysed by 3-isopropylmalate dehydrogenase: leuB.
4-Methyl-2-oxopentanoate <=> L-Leucine. L-Leucine + 2-Oxoglutarate <=> 4-Methyl-2-oxopentanoate + L-Glutamate (R01090, EC 2.6.1.42). Catalysed by branched-chain amino acid aminotransferase: CUV01_03240, CUV01_04770.
4-Methyl-2-oxopentanoate => 3-Methylbutanoyl-CoA. 4-Methyl-2-oxopentanoate + CoA + NAD+ <=> 3-Methylbutanoyl-CoA + CO2 + NADH + H+ (R01651, EC 1.2.1.25). Catalysed by dihydrolipoyl dehydrogenase: lpdA.
L-Alanine <=> Pyruvate. L-Alanine + Glyoxylate <=> Pyruvate + Glycine (R00369, EC 2.6.1.44). Catalysed by alanine-glyoxylate transaminase / serine-glyoxylate transaminase / serine-pyruvate transaminase: CUV01_05195, CUV01_11715.
2-(2'-Methylthio)ethylmalic acid <=> 3-(2'-Methylthio)ethylmalic acid (R08620, EC 4.2.1.170). Catalysed by 3-isopropylmalate/(R)-2-methylmalate dehydratase large subunit: leuC.
Links 2-Oxo-5-methylthiopentanoic acid and Homomethionine. 2-Oxo-5-methylthiopentanoic acid + L-Amino acid <=> Homomethionine + 2-Oxo acid (R08622, EC 2.6.1.-). Catalysed by branched-chain amino acid aminotransferase: CUV01_03240, CUV01_04770.
2-(3'-Methylthio)propylmalic acid <=> 3-(3'-Methylthio)propylmalic acid (R08624, EC 4.2.1.170). Catalysed by 3-isopropylmalate/(R)-2-methylmalate dehydratase large subunit: leuC.
Links 2-Oxo-6-methylthiohexanoic acid and Dihomomethionine. 2-Oxo-6-methylthiohexanoic acid + L-Amino acid <=> Dihomomethionine + 2-Oxo acid (R08626, EC 2.6.1.-). Catalysed by branched-chain amino acid aminotransferase: CUV01_03240, CUV01_04770.
2-(4'-Methylthio)butylmalic acid <=> 3-(4'-Methylthio)butylmalic acid (R08628, EC 4.2.1.170). Catalysed by 3-isopropylmalate/(R)-2-methylmalate dehydratase large subunit: leuC.
2-(5'-Methylthio)pentylmalic acid <=> 3-(5'-Methylthio)pentylmalic acid (R08634, EC 4.2.1.170). Catalysed by 3-isopropylmalate/(R)-2-methylmalate dehydratase large subunit: leuC.
2-(6'-Methylthio)hexylmalic acid <=> 3-(6'-Methylthio)hexylmalic acid (R08641, EC 4.2.1.170). Catalysed by 3-isopropylmalate/(R)-2-methylmalate dehydratase large subunit: leuC.
2-(7'-Methylthio)heptylmalic acid <=> 3-(7'-Methylthio)heptylmalic acid (R08645, EC 4.2.1.170). Catalysed by 3-isopropylmalate/(R)-2-methylmalate dehydratase large subunit: leuC.

[Modules complete in this genome]
Valine/isoleucine biosynthesis, pyruvate => valine / 2-oxobutanoate => isoleucine (M00019)
Ornithine biosynthesis, glutamate => ornithine (M00028)
Ectoine biosynthesis, aspartate => ectoine (M00033)
Citrate cycle, first carbon oxidation, oxaloacetate => 2-oxoglutarate (M00010)
Citrate cycle, second carbon oxidation, 2-oxoglutarate => oxaloacetate (M00011)
Leucine biosynthesis, 2-oxoisovalerate => 2-oxoisocaproate (M00432)
Pyruvate oxidation, pyruvate => acetyl-CoA (M00307)

[Related pathways]
Citrate cycle (TCA cycle); Arginine biosynthesis; Alanine, aspartate and glutamate metabolism; Glycine, serine and threonine metabolism; Cysteine and methionine metabolism; Valine, leucine and isoleucine biosynthesis; Lysine biosynthesis; Lysine degradation; Pyruvate metabolism; Propanoate metabolism; Methane metabolism
